# Metabolic pathways - Limnospira platensis (part 5 of 7)
KEGG pathway arp01100
Organism: Limnospira platensis (Prokaryotes > Bacteria > Cyanobacteriota > Limnospira)
Derived from the reference map by orthology, which does not show that the pathway is active here.

Further reactions
  Pyruvate <=> Phosphoenolpyruvate. ATP + Pyruvate + H2O <=> AMP + Phosphoenolpyruvate + Orthophosphate (R00199, EC 2.7.9.2). Catalysed by pyruvate, water dikinase: ppsA (NIES39_B00170), NIES39_C03240, ppsA (NIES39_Q00650).
  Acetoacetyl-CoA <=> (R)-3-Hydroxybutanoyl-CoA. (R)-3-Hydroxybutanoyl-CoA + NADP+ <=> Acetoacetyl-CoA + NADPH + H+ (R01977, EC 1.1.1.36). Catalysed by acetoacetyl-CoA reductase: phaB (NIES39_L00360).
  2-Oxoglutarate <=> L-Glutamate. L-Glutamate + NADP+ + H2O <=> 2-Oxoglutarate + Ammonia + NADPH + H+ (R00248, EC 1.4.1.3). Catalysed by glutamate dehydrogenase (NAD(P)+): gdhA (NIES39_E01630).
  trans-Anhydromevalonate 5-phosphate <=> Isopentenyl phosphate. trans-Anhydromevalonate 5-phosphate <=> Isopentenyl phosphate + CO2 (R12895, EC 4.1.1.126). Catalysed by flavin prenyltransferase: ubiX (NIES39_J03820).
  (5S,6S)-6-Amino-5-hydroxycyclohexa-1,3-diene-1-carboxylate <=> (1R,6S)-6-Amino-5-oxocyclohex-2-ene-1-carboxylate (R09707, EC 5.3.3.17). Catalysed by trans-2,3-dihydro-3-hydroxyanthranilate isomerase: NIES39_G00230.
  5-Oxopentanoate <=> Glutarate. 5-Oxopentanoate + NAD+ + H2O <=> Glutarate + NADH + H+ (R02401, EC 1.2.1.20). Catalysed by succinate-semialdehyde dehydrogenase / glutarate-semialdehyde dehydrogenase: NIES39_L06120.
  (S)-2-Hydroxyglutarate <=> 2-Oxoglutarate. (S)-2-Hydroxyglutarate + Quinone <=> 2-Oxoglutarate + Hydroquinone (R12217, EC 1.1.5.13). Catalysed by (S)-2-hydroxyglutarate dehydrogenase: NIES39_K03720.
  UDP-N-acetyl-alpha-D-glucosamine <=> UDP-3-O-(3-hydroxytetradecanoyl)-N-acetylglucosamine. (3R)-3-Hydroxytetradecanoyl-[acyl-carrier protein] + UDP-N-acetyl-alpha-D-glucosamine <=> Acyl-carrier protein + UDP-3-O-(3-hydroxytetradecanoyl)-N-acetylglucosamine (R04567, EC 2.3.1.129). Catalysed by UDP-N-acetylglucosamine acyltransferase: lpxA (NIES39_L04550), lpxA (NIES39_O01790).
  UDP-3-O-(3-hydroxytetradecanoyl)-N-acetylglucosamine <=> UDP-3-O-(3-hydroxytetradecanoyl)-D-glucosamine. UDP-3-O-(3-hydroxytetradecanoyl)-N-acetylglucosamine + H2O <=> UDP-3-O-(3-hydroxytetradecanoyl)-D-glucosamine + Acetate (R04587, EC 3.5.1.108). Catalysed by UDP-3-O-[3-hydroxymyristoyl] N-acetylglucosamine deacetylase: NIES39_L04570.
  UDP-3-O-(3-hydroxytetradecanoyl)-D-glucosamine <=> UDP-2,3-bis(3-hydroxytetradecanoyl)glucosamine. UDP-3-O-(3-hydroxytetradecanoyl)-D-glucosamine + (3R)-3-Hydroxytetradecanoyl-[acyl-carrier protein] <=> UDP-2,3-bis(3-hydroxytetradecanoyl)glucosamine + Acyl-carrier protein (R04550, EC 2.3.1.191). Catalysed by UDP-3-O-[3-hydroxymyristoyl] glucosamine N-acyltransferase: lpxD (NIES39_R01020).
  UDP-2,3-bis(3-hydroxytetradecanoyl)glucosamine + Lipid X <=> Lipid A disaccharide. UDP-2,3-bis(3-hydroxytetradecanoyl)glucosamine + Lipid X <=> UDP + Lipid A disaccharide (R04606, EC 2.4.1.182). Catalysed by lipid-A-disaccharide synthase: lpxB (NIES39_L04540).
  D-Ribulose 1,5-bisphosphate <=> 2-Phosphoglycolate + 3-Phospho-D-glycerate. D-Ribulose 1,5-bisphosphate + Oxygen <=> 3-Phospho-D-glycerate + 2-Phosphoglycolate (R03140, EC 4.1.1.39). Catalysed by ribulose-bisphosphate carboxylase large chain: rbcL; ribulose-bisphosphate carboxylase small chain: rbcS.
  2-Phosphoglycolate <=> Glycolate. 2-Phosphoglycolate + H2O <=> Glycolate + Orthophosphate (R01334, EC 3.1.3.18). Catalysed by phosphoglycolate phosphatase: NIES39_L03910, NIES39_R00620, NIES39_R01440.
  Glycolate + Oxygen <=> Glyoxylate + Hydrogen peroxide (R00475, EC 1.1.3.15). Catalysed by glycolate dehydrogenase FAD-linked subunit: glcD (NIES39_A06600); glycolate dehydrogenase FAD-binding subunit: glcE (NIES39_Q02090); glycolate dehydrogenase iron-sulfur subunit: glcF (NIES39_Q02080).
  D-Glycerate <=> 3-Phospho-D-glycerate. ATP + D-Glycerate <=> ADP + 3-Phospho-D-glycerate (R01514, EC 2.7.1.31). Catalysed by D-glycerate 3-kinase: NIES39_C02450.
  Chorismate <=> 4-Hydroxybenzoate. 4-Hydroxybenzoate + Pyruvate <=> Chorismate (R01302, EC 4.1.3.40). Catalysed by chorismate lyase: NIES39_C00080.
  4-Hydroxybenzoate + all-trans-Polyprenyl diphosphate <=> 4-Hydroxy-3-polyprenylbenzoate. all-trans-Polyprenyl diphosphate + 4-Hydroxybenzoate <=> 4-Hydroxy-3-polyprenylbenzoate + Diphosphate (R05000, EC 2.5.1.39). Catalysed by 4-hydroxybenzoate polyprenyltransferase: ubiA (NIES39_A02900).
  4-Hydroxy-3-polyprenylbenzoate <=> 2-Polyprenylphenol. 2-Polyprenylphenol + CO2 <=> 4-Hydroxy-3-polyprenylbenzoate (R04985, EC 4.1.1.98). Catalysed by 4-hydroxy-3-polyprenylbenzoate decarboxylase: ubiD (NIES39_Q02740); flavin prenyltransferase: ubiX.
  2-Polyprenyl-6-methoxyphenol <=> 2-Methoxy-6-all-trans-polyprenyl-1,4-benzoquinol. 2-Polyprenyl-6-methoxyphenol + Oxygen <=> 2-Methoxy-6-all-trans-polyprenyl-1,4-benzoquinol + H2O (R12658, EC 1.14.13.-). Catalysed by 2-octaprenyl-6-methoxyphenol hydroxylase: ubiH (NIES39_A02600).
  N-Succinyl-2-L-amino-6-oxoheptanedioate <=> N-Succinyl-LL-2,6-diaminoheptanedioate. N-Succinyl-LL-2,6-diaminoheptanedioate + 2-Oxoglutarate <=> N-Succinyl-2-L-amino-6-oxoheptanedioate + L-Glutamate (R04475, EC 2.6.1.17). Catalysed by acetylornithine/N-succinyldiaminopimelate aminotransferase: argD.
  L-Formylkynurenine <=> L-Kynurenine. L-Formylkynurenine + H2O <=> Formate + L-Kynurenine (R01959, EC 3.5.1.9). Catalysed by arylformamidase: NIES39_A01570.
  L-Leucine <=> 4-Methyl-2-oxopentanoate. L-Leucine + 2-Oxoglutarate <=> 4-Methyl-2-oxopentanoate + L-Glutamate (R01090, EC 2.6.1.42). Catalysed by branched-chain amino acid aminotransferase: ilvE.
  Anthraniloyl-CoA <=> 2-Methylquinolin-4-ol. Anthraniloyl-CoA + 2 Malonyl-CoA <=> 2-Methylquinolin-4-ol + 3 CO2 + 3 CoA (R12049, EC 2.3.1.-). Catalysed by acyl carrier protein: acpP (NIES39_Q02310).
  Indoleglycerol phosphate <=> Indole. Indoleglycerol phosphate <=> Indole + D-Glyceraldehyde 3-phosphate (R02340, EC 4.2.1.20). Catalysed by tryptophan synthase alpha chain: trpA; tryptophan synthase beta chain: trpB.
  Acetate <=> Acetyl-CoA. ATP + Acetate + CoA <=> AMP + Diphosphate + Acetyl-CoA (R00235, EC 6.2.1.1). Catalysed by acetyl-CoA synthetase: acs (NIES39_J05970).
  5,10-Methylenetetrahydrofolate <=> 5-Methyltetrahydrofolate. 5-Methyltetrahydrofolate + NAD+ <=> 5,10-Methylenetetrahydrofolate + NADH + H+ (R07168, EC 1.5.1.54). Catalysed by methylenetetrahydrofolate reductase (NADH): NIES39_L05710.
  3-Amino-2-oxopropyl phosphate <=> Pyridoxine phosphate. 3-Amino-2-oxopropyl phosphate + 1-Deoxy-D-xylulose 5-phosphate <=> Pyridoxine phosphate + Orthophosphate + 2 H2O (R05838, EC 2.6.99.2). Catalysed by pyridoxine 5-phosphate synthase: pdxJ (NIES39_J00770).
  Pyridoxine phosphate <=> Pyridoxal phosphate. Pyridoxine phosphate + Oxygen <=> Hydrogen peroxide + Pyridoxal phosphate (R00278, EC 1.4.3.5). Catalysed by pyridoxamine 5'-phosphate oxidase: NIES39_E00620.
  2-Dehydro-3-deoxy-6-phospho-D-gluconate <=> D-Glyceraldehyde 3-phosphate + Pyruvate (R05605, EC 4.1.2.14). Catalysed by 2-dehydro-3-deoxyphosphogluconate aldolase / (4S)-4-hydroxy-2-oxoglutarate aldolase: eda (NIES39_G01090).
  Phosphoenolpyruvate <=> 3-Phosphonopyruvate (R00661, EC 5.4.2.9). Catalysed by phosphoenolpyruvate phosphomutase / 2-hydroxyethylphosphonate cytidylyltransferase: NIES39_A00310.
  3-Phosphonopyruvate <=> Phosphonoacetaldehyde. 3-Phosphonopyruvate <=> Phosphonoacetaldehyde + CO2 (R04053, EC 4.1.1.82). Catalysed by phosphonopyruvate decarboxylase: NIES39_A00300.
  2-Hydroxyethylphosphonate <=> Cytidine 5'-{[hydroxy(2-hydroxyethyl)phosphonoyl]phosphate}. 2-Hydroxyethylphosphonate + CTP <=> Cytidine 5'-{[hydroxy(2-hydroxyethyl)phosphonoyl]phosphate} + Diphosphate (R12498, EC 2.7.7.104). Catalysed by phosphoenolpyruvate phosphomutase / 2-hydroxyethylphosphonate cytidylyltransferase: NIES39_A00310.
  Thiamin monophosphate <=> Thiamine. Thiamin monophosphate + H2O <=> Thiamine + Orthophosphate (R02135, EC 3.1.3.100). Catalysed by ribosome biogenesis GTPase / thiamine phosphate phosphatase: rsgA (NIES39_C04870).
  2-trans,6-trans-Farnesal <=> Farnesoic acid. 2-trans,6-trans-Farnesal + NAD+ + H2O <=> Farnesoic acid + NADH + H+ (R08146, EC 1.2.1.3). Catalysed by aldehyde dehydrogenase (NAD+): NIES39_A06340.
  5-Amino-6-(1-D-ribitylamino)uracil <=> 5-Amino-5-(4-hydroxybenzyl)-6-(D-ribitylimino)-5,6-dihydrouracil. 5-Amino-6-(1-D-ribitylamino)uracil + L-Tyrosine + S-Adenosyl-L-methionine <=> 5-Amino-5-(4-hydroxybenzyl)-6-(D-ribitylimino)-5,6-dihydrouracil + Iminoglycine + L-Methionine + 5'-Deoxyadenosine (R12161, EC 2.5.1.147). Catalysed by 5-amino-6-(D-ribitylamino)uracil---L-tyrosine 4-hydroxyphenyl transferase: cofH (NIES39_L02990).
  5-Amino-5-(4-hydroxybenzyl)-6-(D-ribitylimino)-5,6-dihydrouracil <=> 7,8-Didemethyl-8-hydroxy-5-deazariboflavin. 5-Amino-5-(4-hydroxybenzyl)-6-(D-ribitylimino)-5,6-dihydrouracil + S-Adenosyl-L-methionine <=> 7,8-Didemethyl-8-hydroxy-5-deazariboflavin + Ammonia + L-Methionine + 5'-Deoxyadenosine (R12162, EC 4.3.1.32). Catalysed by 7,8-didemethyl-8-hydroxy-5-deazariboflavin synthase: cofG (NIES39_K03090).
  7,8-Diaminononanoate <=> Dethiobiotin. ATP + 7,8-Diaminononanoate + CO2 <=> ADP + Orthophosphate + Dethiobiotin (R03182, EC 6.3.3.3). Catalysed by dethiobiotin synthetase: bioD.
  L-Threonine <=> 2-Oxobutanoate. L-Threonine <=> 2-Oxobutanoate + Ammonia (R00996, EC 4.3.1.19). Catalysed by threonine dehydratase: ilvA (NIES39_L05660).
  7,8-Dihydroneopterin 3'-triphosphate <=> 6-Pyruvoyltetrahydropterin. 7,8-Dihydroneopterin 3'-triphosphate <=> 6-Pyruvoyltetrahydropterin + Triphosphate (R04286, EC 4.2.3.12). Catalysed by 6-pyruvoyltetrahydropterin/6-carboxytetrahydropterin synthase: NIES39_K02950, NIES39_O04600.
  (2R)-O-Phospho-3-sulfolactate <=> (2R)-3-Sulfolactate. (2R)-O-Phospho-3-sulfolactate + H2O <=> (2R)-3-Sulfolactate + Orthophosphate (R05789, EC 3.1.3.71). Catalysed by 2-phosphosulfolactate phosphatase: NIES39_A04870.
  (2R)-3-Sulfolactate <=> 3-Sulfopyruvate. (2R)-3-Sulfolactate + NAD+ <=> 3-Sulfopyruvate + NADH + H+ (R07136, EC 1.1.1.37). Catalysed by malate dehydrogenase: NIES39_M01090.
  D-glycero-beta-D-manno-Heptose 7-phosphate <=> D-glycero-beta-D-manno-Heptose 1,7-bisphosphate. ATP + D-glycero-beta-D-manno-Heptose 7-phosphate <=> ADP + D-glycero-beta-D-manno-Heptose 1,7-bisphosphate (R05646, EC 2.7.1.167). Catalysed by D-glycero-beta-D-manno-heptose-7-phosphate kinase: NIES39_E04170.
  D-glycero-beta-D-manno-Heptose 1-phosphate <=> ADP-D-glycero-beta-D-manno-heptose. ATP + D-glycero-beta-D-manno-Heptose 1-phosphate <=> Diphosphate + ADP-D-glycero-beta-D-manno-heptose (R05644, EC 2.7.7.70). Catalysed by D-glycero-beta-D-manno-heptose 1-phosphate adenylyltransferase: NIES39_K03440, NIES39_K03510.
  L-Tyrosine <=> 3-(4-Hydroxyphenyl)pyruvate. L-Tyrosine + 2-Oxoglutarate <=> 3-(4-Hydroxyphenyl)pyruvate + L-Glutamate (R00734, EC 2.6.1.1, 2.6.1.9). Catalysed by aspartate aminotransferase: aspC; histidinol-phosphate aminotransferase: hisC.
  3-(4-Hydroxyphenyl)pyruvate <=> Homogentisate. 3-(4-Hydroxyphenyl)pyruvate + Oxygen <=> Homogentisate + CO2 (R02521, EC 1.13.11.27). Catalysed by 4-hydroxyphenylpyruvate dioxygenase: NIES39_Q02710.
  3-Dehydrosphinganine <=> Sphinganine. Sphinganine + NADP+ <=> 3-Dehydrosphinganine + NADPH + H+ (R02978, EC 1.1.1.102). Catalysed by 3-dehydrosphinganine reductase: NIES39_C02850.
  L-Serine <=> Pyruvate. L-Serine <=> Pyruvate + Ammonia (R00220, EC 4.3.1.19). Catalysed by threonine dehydratase: ilvA.
  3-Aminopropanal <=> beta-Alanine. 3-Aminopropanal + NAD+ + H2O <=> beta-Alanine + NADH + H+ (R00904, EC 1.2.1.3). Catalysed by aldehyde dehydrogenase (NAD+): NIES39_A06340.
  L-Histidine <=> Hercynine. L-Histidine + 3 S-Adenosyl-L-methionine + H+ <=> Hercynine + 3 S-Adenosyl-L-homocysteine (R01169, EC 2.1.1.44). Catalysed by L-histidine Nalpha-methyltransferase: NIES39_K05080.
  Decaprenol phosphate + UDP-N-acetyl-D-glucosamine <=> GlcNAc-pyrophosphoryldecaprenol. UDP-N-acetyl-D-glucosamine + Decaprenol phosphate <=> UMP + GlcNAc-pyrophosphoryldecaprenol (R12075, EC 2.7.8.35). Catalysed by UDP-GlcNAc:undecaprenyl-phosphate/decaprenyl-phosphate GlcNAc-1-phosphate transferase: NIES39_L06340.
  1D-myo-Inositol 3-phosphate <=> myo-Inositol. 1D-myo-Inositol 3-phosphate + H2O <=> myo-Inositol + Orthophosphate (R01187, EC 3.1.3.25). Catalysed by myo-inositol-1(or 4)-monophosphatase: NIES39_E01670.
  N4-Acetylaminobutanal <=> 4-Acetamidobutanoate. N4-Acetylaminobutanal + NAD+ + H2O <=> 4-Acetamidobutanoate + NADH + H+ (R05050, EC 1.2.1.3). Catalysed by aldehyde dehydrogenase (NAD+): NIES39_A06340.
  2,5-Dioxopentanoate <=> 2-Oxoglutarate. 2,5-Dioxopentanoate + NADP+ + H2O <=> 2-Oxoglutarate + NADPH + H+ (R00264, EC 1.2.1.3). Catalysed by aldehyde dehydrogenase (NAD+): NIES39_A06340.
  (S)-1-Pyrroline-5-carboxylate <=> L-Proline. L-Proline + NAD+ <=> (S)-1-Pyrroline-5-carboxylate + NADH + H+ (R01248, EC 1.5.1.2). Catalysed by pyrroline-5-carboxylate reductase: proC.
  4-Amino-5-hydroxymethyl-2-methylpyrimidine diphosphate + 4-Methyl-5-(2-phosphooxyethyl)thiazole <=> Thiamin monophosphate. 4-Amino-5-hydroxymethyl-2-methylpyrimidine diphosphate + 4-Methyl-5-(2-phosphooxyethyl)thiazole <=> Diphosphate + Thiamin monophosphate (R03223, EC 2.5.1.3). Catalysed by thiamine-phosphate pyrophosphorylase: thiE.
  1,6-Anhydro-N-acetyl-beta-muramate <=> N-Acetylmuramic acid 6-phosphate. ATP + 1,6-Anhydro-N-acetyl-beta-muramate + H2O <=> ADP + N-Acetylmuramic acid 6-phosphate (R12755, EC 2.7.1.170). Catalysed by anhydro-N-acetylmuramic acid kinase: NIES39_M02660.
  3-Phospho-D-glycerate <=> 3-Phosphonooxypyruvate. 3-Phospho-D-glycerate + NAD+ <=> 3-Phosphonooxypyruvate + NADH + H+ (R01513, EC 1.1.1.95). Catalysed by D-3-phosphoglycerate dehydrogenase / 2-oxoglutarate reductase: serA (NIES39_K02580).
  Succinate semialdehyde <=> Succinate. Succinate semialdehyde + NAD+ + H2O <=> Succinate + NADH + H+ (R00713, EC 1.2.1.16). Catalysed by succinate-semialdehyde dehydrogenase / glutarate-semialdehyde dehydrogenase: NIES39_L06120.
  Succinate semialdehyde <=> Succinate. Succinate semialdehyde + NADP+ + H2O <=> Succinate + NADPH + H+ (R00714, EC 1.2.1.16, 1.2.1.79). Catalysed by succinate-semialdehyde dehydrogenase / glutarate-semialdehyde dehydrogenase: NIES39_L06120.
  L-Arogenate <=> L-Tyrosine. L-Arogenate + NADP+ <=> L-Tyrosine + CO2 + NADPH + H+ (R00733, EC 1.3.1.78). Catalysed by arogenate dehydrogenase (NADP+): tyrA (NIES39_N00690).
  Phosphatidate <=> CDP-diacylglycerol. CTP + Phosphatidate <=> Diphosphate + CDP-diacylglycerol (R01799, EC 2.7.7.41). Catalysed by phosphatidate cytidylyltransferase: cdsA (NIES39_A04290).
  L-Arogenate <=> L-Phenylalanine. L-Arogenate <=> L-Phenylalanine + H2O + CO2 (R00691, EC 4.2.1.51). Catalysed by prephenate dehydratase: pheA.
  UDP-glucuronate <=> UDP-D-xylose. UDP-glucuronate <=> UDP-D-xylose + CO2 (R01384, EC 4.1.1.35). Catalysed by UDP-glucuronate decarboxylase: NIES39_O01640.
  UDP-glucose <=> UDP-6-sulfoquinovose. UDP-glucose + Sulfite <=> UDP-6-sulfoquinovose + H2O (R05775, EC 3.13.1.1). Catalysed by UDP-sulfoquinovose synthase: sqdB (NIES39_A06480).
  gamma-L-Glutamyl-L-cysteine <=> Glutathione. ATP + gamma-L-Glutamyl-L-cysteine + Glycine <=> ADP + Orthophosphate + Glutathione (R00497, EC 6.3.2.3). Catalysed by glutathione synthase: gshB (NIES39_C00550).
  Sphingosine <=> Sphingosine 1-phosphate. Sphingosine + ATP <=> Sphingosine 1-phosphate + ADP (R01926, EC 2.7.1.91). Catalysed by sphingosine kinase: NIES39_J01510.
  2-Methyl-6-solanyl-1,4-benzoquinol <=> Plastoquinol-9. S-Adenosyl-L-methionine + 2-Methyl-6-solanyl-1,4-benzoquinol <=> S-Adenosyl-L-homocysteine + Plastoquinol-9 (R10709, EC 2.1.1.295). Catalysed by MPBQ/MSBQ methyltransferase: NIES39_A07610.
  UDP-N-acetyl-alpha-D-glucosamine <=> UDP-N-acetyl-D-mannosamine (R00420, EC 5.1.3.14). Catalysed by UDP-N-acetylglucosamine 2-epimerase (non-hydrolysing): NIES39_K04660.
  Hexadecanoic acid <=> Palmitoyl-CoA. ATP + Hexadecanoic acid + CoA <=> AMP + Palmitoyl-CoA + Diphosphate (R01280, EC 6.2.1.3). Catalysed by long-chain-fatty-acid---CoA ligase: fadD (NIES39_B00660).
  Ubiquinone + NADH + H+ => Ubiquinol + NAD+. Ubiquinone + NADH + H+ + 4 H+ <=> Ubiquinol + NAD+ + 4 H+ (R11945, EC 7.1.1.2). Catalysed by NAD(P)H-quinone oxidoreductase subunit 1: ndhA (NIES39_E02860); NAD(P)H-quinone oxidoreductase subunit 2: ndhB (NIES39_A01530); NAD(P)H-quinone oxidoreductase subunit 3: ndhC (NIES39_A08120); NAD(P)H-quinone oxidoreductase subunit 4: ndhD3 (NIES39_A06520), ndhD4 (NIES39_K04850), ndhD1 (NIES39_O01600), ndhD2 (NIES39_O01620); NAD(P)H-quinone oxidoreductase subunit 4L: ndhE (NIES39_E02830); NAD(P)H-quinone oxidoreductase subunit 5: ndhF3 (NIES39_A06510), ndhF4 (NIES39_K04840), ndhF1 (NIES39_O01610); NAD(P)H-quinone oxidoreductase subunit 6: ndhG (NIES39_E02840); NAD(P)H-quinone oxidoreductase subunit H: ndhH (NIES39_O07110); NAD(P)H-quinone oxidoreductase subunit I: ndhI (NIES39_E02850); NAD(P)H-quinone oxidoreductase subunit J: ndhJ (NIES39_A08140); NAD(P)H-quinone oxidoreductase subunit K: ndhK (NIES39_A08130); NAD(P)H-quinone oxidoreductase subunit L: ndhL (NIES39_F00440); NAD(P)H-quinone oxidoreductase subunit M: ndhM (NIES39_J01870); NAD(P)H-quinone oxidoreductase subunit N: NIES39_H00330; bidirectional [NiFe] hydrogenase diaphorase subunit: hoxE (NIES39_L04070); bidirectional [NiFe] hydrogenase diaphorase subunit: hoxF (NIES39_L04060); bidirectional [NiFe] hydrogenase diaphorase subunit: hoxU (NIES39_L04040).
  D-Ribose 5-phosphate <=> 5-Phospho-alpha-D-ribose 1-diphosphate. ATP + D-Ribose 5-phosphate <=> AMP + 5-Phospho-alpha-D-ribose 1-diphosphate (R01049, EC 2.7.6.1). Catalysed by ribose-phosphate pyrophosphokinase: NIES39_K03980.
  Plastoquinol + Oxidized plastocyanin => Plastoquinone + Reduced plastocyanin. Plastoquinol + 2 Oxidized plastocyanin + 2 H+ <=> Plastoquinone + 2 Reduced plastocyanin + 4 H+ (R03817, EC 7.1.1.6). Catalysed by cytochrome b6-f complex iron-sulfur subunit: petC (NIES39_L01870).
  Plastoquinone + H2O => Plastoquinol + Oxygen. 2 H2O + 2 Plastoquinone + 4 hn <=> Oxygen + 2 Plastoquinol (R09503, EC 1.10.3.9). Catalysed by photosystem II P680 reaction center D1 protein: psbAIV (NIES39_K03030), psbAIII (NIES39_K03080), psbA1 (NIES39_O04720), psbAV (NIES39_Q03010), psbAII (NIES39_R00140); photosystem II P680 reaction center D2 protein: psbDII (NIES39_D03780), psbD1 (NIES39_H00650).
  Reduced plastocyanin + Oxidized ferredoxin => Oxidized plastocyanin + Reduced ferredoxin. Reduced plastocyanin + Oxidized ferredoxin + hn <=> Oxidized plastocyanin + Reduced ferredoxin (R09542, EC 1.97.1.12). Catalysed by photosystem I P700 chlorophyll a apoprotein A1: psaA (NIES39_D05970); photosystem I P700 chlorophyll a apoprotein A2: psaB (NIES39_D05980); photosystem I iron-sulfur center: psaC (NIES39_Q02290).
  2-Oxoadipate <=> Glutaryl-CoA. 2-Oxoadipate + CoA + NAD+ <=> Glutaryl-CoA + CO2 + NADH + H+ (R01933, EC 1.2.1.-). Catalysed by dihydrolipoyl dehydrogenase: lpdA.
  Malonyl-[acyl-carrier protein] + Hexadecanoyl-[acp] <=> 3-Oxostearoyl-[acp]. Hexadecanoyl-[acp] + Malonyl-[acyl-carrier protein] <=> 3-Oxostearoyl-[acp] + Acyl-carrier protein + CO2 (R07762, EC 2.3.1.179). Catalysed by 3-oxoacyl-[acyl-carrier-protein] synthase II: NIES39_H00620, fabF.
  3-Oxostearoyl-[acp] <=> (3R)-3-Hydroxyoctadecanoyl-[acyl-carrier protein]. 3-Oxostearoyl-[acp] + NADPH + H+ <=> (3R)-3-Hydroxyoctadecanoyl-[acyl-carrier protein] + NADP+ (R07763, EC 1.1.1.100). Catalysed by 3-oxoacyl-[acyl-carrier protein] reductase: NIES39_L05790, fabG.
  (3R)-3-Hydroxyoctadecanoyl-[acyl-carrier protein] <=> (2E)-Octadecenoyl-[acp]. (3R)-3-Hydroxyoctadecanoyl-[acyl-carrier protein] <=> (2E)-Octadecenoyl-[acp] + H2O (R07764, EC 2.3.1.-, 4.2.1.-). Catalysed by 3-hydroxyacyl-[acyl-carrier-protein] dehydratase: fabZ.
  (2E)-Octadecenoyl-[acp] <=> Octadecanoyl-[acyl-carrier protein]. (2E)-Octadecenoyl-[acp] + NADH + H+ <=> Octadecanoyl-[acyl-carrier protein] + NAD+ (R07765, EC 1.3.1.9). Catalysed by enoyl-[acyl-carrier protein] reductase I: NIES39_C02750.
  Octanoic acid <=> [Lipoyl-carrier protein E2]-N6-octanoyl-L-lysine. ATP + Octanoic acid + Lipoyl-carrier protein E2 <=> [Lipoyl-carrier protein E2]-N6-octanoyl-L-lysine + AMP + Diphosphate (R12429, EC 6.3.1.20). Catalysed by lipoate---protein ligase: NIES39_J00530.
  Retinol <=> Retinal. Retinol + NAD+ <=> Retinal + NADH + H+ (R02124, EC 1.1.1.1). Catalysed by S-(hydroxymethyl)glutathione dehydrogenase / alcohol dehydrogenase: NIES39_M02460.
  CoA <=> Acyl-carrier protein. CoA + Apo-[acyl-carrier protein] <=> Adenosine 3',5'-bisphosphate + Acyl-carrier protein (R01625, EC 2.7.8.-). Catalysed by 4'-phosphopantetheinyl transferase: hetI (NIES39_K02760).
  (R)-3-Hydroxybutanoyl-CoA <=> Poly-beta-hydroxybutyrate. n (R)-3-Hydroxybutanoyl-CoA <=> Poly-beta-hydroxybutyrate + n CoA (R04254, EC 2.3.1.304). Catalysed by poly[(R)-3-hydroxyalkanoate] polymerase subunit PhaC: phaC (NIES39_Q00060); poly[(R)-3-hydroxyalkanoate] polymerase subunit PhaE: phaE (NIES39_Q00070).
  Propanoyl-CoA <=> Propanoyl phosphate. Propanoyl-CoA + Orthophosphate <=> Propanoyl phosphate + CoA (R00921, EC 2.3.1.8). Catalysed by phosphate acetyltransferase: pta.
  2,5-Dichloro-4-oxohex-2-enedioate <=> 2,5-Dichloro-carboxymethylenebut-2-en-4-olide. 2,5-Dichloro-carboxymethylenebut-2-en-4-olide + H2O <=> 2,5-Dichloro-4-oxohex-2-enedioate (R06835, EC 3.1.1.45). Catalysed by carboxymethylenebutenolidase: NIES39_D01500.
  L-Glutamate <=> L-Glutamine. L-Glutamine + H2O <=> L-Glutamate + Ammonia (R00256, EC 3.5.1.2, 6.3.5.5). Catalysed by glutaminase: NIES39_D07470, NIES39_E00310; carbamoyl-phosphate synthase large subunit: carB; carbamoyl-phosphate synthase small subunit: carA; phosphoribosylformylglycinamidine synthase subunit PurQ / glutaminase: purQ.
  L-Glutamate <=> D-Glutamate (R00260, EC 5.1.1.3). Catalysed by glutamate racemase: murI (NIES39_Q02330).
  L-Glutamate <=> (S)-1-Pyrroline-5-carboxylate. (S)-1-Pyrroline-5-carboxylate + NAD+ + 2 H2O <=> L-Glutamate + NADH + H+ (R00707, EC 1.2.1.88). Catalysed by RHH-type transcriptional regulator, proline utilization regulon repressor / proline dehydrogenase / delta 1-pyrroline-5-carboxylate dehydrogenase: NIES39_C02380.
  2-Oxoglutarate <=> L-Glutamate. L-Glutamate + NAD+ + H2O <=> 2-Oxoglutarate + Ammonia + NADH + H+ (R00243, EC 1.4.1.3). Catalysed by glutamate dehydrogenase (NAD(P)+): gdhA.
  (4R)-4-Hydroxy-2-oxoglutarate <=> L-erythro-4-Hydroxyglutamate. L-erythro-4-Hydroxyglutamate + 2-Oxoglutarate <=> (4R)-4-Hydroxy-2-oxoglutarate + L-Glutamate (R05052, EC 2.6.1.1). Catalysed by aspartate aminotransferase: aspC.
  L-erythro-4-Hydroxyglutamate <=> L-1-Pyrroline-3-hydroxy-5-carboxylate. L-1-Pyrroline-3-hydroxy-5-carboxylate + NAD+ + 2 H2O <=> L-erythro-4-Hydroxyglutamate + NADH + H+ (R04444, EC 1.2.1.88). Catalysed by RHH-type transcriptional regulator, proline utilization regulon repressor / proline dehydrogenase / delta 1-pyrroline-5-carboxylate dehydrogenase: NIES39_C02380.
  L-erythro-4-Hydroxyglutamate <=> L-1-Pyrroline-3-hydroxy-5-carboxylate. L-1-Pyrroline-3-hydroxy-5-carboxylate + NADP+ + 2 H2O <=> L-erythro-4-Hydroxyglutamate + NADPH + H+ (R04445, EC 1.2.1.88). Catalysed by RHH-type transcriptional regulator, proline utilization regulon repressor / proline dehydrogenase / delta 1-pyrroline-5-carboxylate dehydrogenase: NIES39_C02380.
  L-erythro-4-Hydroxyglutamate <=> L-4-Hydroxyglutamate semialdehyde. L-erythro-4-Hydroxyglutamate + NADH + H+ <=> L-4-Hydroxyglutamate semialdehyde + NAD+ + H2O (R05051, EC 1.2.1.88). Catalysed by RHH-type transcriptional regulator, proline utilization regulon repressor / proline dehydrogenase / delta 1-pyrroline-5-carboxylate dehydrogenase: NIES39_C02380.
  Glyoxylate <=> Glycolate. Glycolate + Acceptor <=> Glyoxylate + Reduced acceptor (R00476, EC 1.1.99.14). Catalysed by glycolate dehydrogenase FAD-linked subunit: glcD; glycolate dehydrogenase FAD-binding subunit: glcE; glycolate dehydrogenase iron-sulfur subunit: glcF.
  Ammonia <=> Hydroxylamine. Ammonia + NAD+ + H2O <=> Hydroxylamine + NADH + H+ (R00143, EC 1.7.99.1). Catalysed by hydroxylamine reductase: hcp (NIES39_L04050).
  L-Aspartate <=> D-Aspartate (R00491, EC 5.1.1.13). Catalysed by aspartate racemase: NIES39_G00670.
  Acetate <=> Acetyl adenylate. ATP + Acetate <=> Diphosphate + Acetyl adenylate (R00316, EC 6.2.1.1). Catalysed by acetyl-CoA synthetase: acs.
  Acetyl adenylate <=> Acetyl-CoA. Acetyl adenylate + CoA <=> AMP + Acetyl-CoA (R00236, EC 6.2.1.1). Catalysed by acetyl-CoA synthetase: acs.
  Acetaldehyde <=> Acetate. Acetaldehyde + NAD+ + H2O <=> Acetate + NADH + H+ (R00710, EC 1.2.1.3). Catalysed by aldehyde dehydrogenase (NAD+): NIES39_A06340.
  Acetyl phosphate <=> Acetate. Acetyl phosphate + H2O <=> Acetate + Orthophosphate (R00317, EC 3.6.1.7). Catalysed by acylphosphatase: NIES39_C02350.
  Pyruvate <=> Acetyl-CoA. Acetyl-CoA + Formate <=> CoA + Pyruvate (R00212, EC 2.3.1.54). Catalysed by formate C-acetyltransferase: NIES39_A04130.
  Pyruvate <=> (R)-Lactate. (R)-Lactate + NAD+ <=> Pyruvate + NADH + H+ (R00704, EC 1.1.1.28). Catalysed by D-lactate dehydrogenase: NIES39_D07340.
  L-Cysteate <=> 3-Sulfopyruvate. L-Cysteate + 2-Oxoglutarate <=> 3-Sulfopyruvate + L-Glutamate (R02433, EC 2.6.1.1). Catalysed by aspartate aminotransferase: aspC.
  D-Alanine <=> D-Alanyl-D-alanine. ATP + 2 D-Alanine <=> ADP + Orthophosphate + D-Alanyl-D-alanine (R01150, EC 6.3.2.4). Catalysed by D-alanine-D-alanine ligase: NIES39_A05590.
  Pyruvate <=> Mercaptopyruvate. Mercaptopyruvate + Thioredoxin <=> Hydrogen sulfide + Pyruvate + Thioredoxin disulfide (R03105, EC 2.8.1.2). Catalysed by thiosulfate/3-mercaptopyruvate sulfurtransferase: NIES39_L00930.
  3-Sulfinylpyruvate <=> 3-Sulfino-L-alanine. 3-Sulfino-L-alanine + 2-Oxoglutarate <=> 3-Sulfinylpyruvate + L-Glutamate (R02619, EC 2.6.1.1). Catalysed by aspartate aminotransferase: aspC.
  L-Cysteine + [Enzyme]-cysteine <=> [Enzyme]-S-sulfanylcysteine. [Enzyme]-cysteine + L-Cysteine <=> [Enzyme]-S-sulfanylcysteine + L-Alanine (R07460, EC 2.8.1.7). Catalysed by cysteine desulfurase: NIES39_A07430, NIES39_A08350, NIES39_K04530.
  Mercaptopyruvate <=> L-Cysteine. L-Cysteine + 2-Oxoglutarate <=> Mercaptopyruvate + Glutamate (R00896, EC 2.6.1.1). Catalysed by aspartate aminotransferase: aspC.
  Phosphoenolpyruvate <=> Pyruvate. Nucleoside triphosphate + Pyruvate <=> NDP + Phosphoenolpyruvate (R02320, EC 2.7.1.40). Catalysed by pyruvate kinase: NIES39_M02310, NIES39_P00240.
  Oxaloacetate <=> L-Aspartate. L-Aspartate + H2O + Oxygen <=> Oxaloacetate + Ammonia + Hydrogen peroxide (R00357, EC 1.4.3.16). Catalysed by L-aspartate oxidase: nadB.
  2-Oxoglutarate <=> Succinyl-CoA. 2-Oxoglutarate + CoA + NAD+ <=> Succinyl-CoA + CO2 + NADH + H+ (R08549, EC 1.2.1.105). Catalysed by dihydrolipoyl dehydrogenase: lpdA.
  D-Glutamate <=> D-Glutamine. D-Glutamine + H2O <=> D-Glutamate + Ammonia (R01579, EC 3.5.1.2). Catalysed by glutaminase: NIES39_D07470, NIES39_E00310; phosphoribosylformylglycinamidine synthase subunit PurQ / glutaminase: purQ.
  Succinate semialdehyde <=> 2,4-Dihydroxyhept-2-enedioate. Succinate semialdehyde + Pyruvate <=> 2,4-Dihydroxyhept-2-enedioate (R01647, EC 4.1.2.52). Catalysed by 4-hydroxy-2-oxoheptanedioate aldolase: NIES39_A00050.
  (S)-3-Hydroxyisobutyrate <=> (S)-Methylmalonate semialdehyde. (S)-3-Hydroxyisobutyrate + NAD+ <=> (S)-Methylmalonate semialdehyde + NADH + H+ (R05066, EC 1.1.1.31). Catalysed by 3-hydroxyisobutyrate dehydrogenase: NIES39_A07270, NIES39_R01340.
  (S)-Methylmalonate semialdehyde <=> Methylmalonate. (S)-Methylmalonate semialdehyde + NAD+ + H2O <=> Methylmalonate + NADH + H+ (R03869, EC 1.2.1.3). Catalysed by aldehyde dehydrogenase (NAD+): NIES39_A06340.
  Phenylpyruvate <=> 2-Hydroxyphenylacetate. Phenylpyruvate + Oxygen <=> 2-Hydroxyphenylacetate + CO2 (R01372, EC 1.13.11.27). Catalysed by 4-hydroxyphenylpyruvate dioxygenase: NIES39_Q02710.
  Phenylpyruvate <=> 2-Hydroxy-3-phenylpropenoate (R01378, EC 5.3.2.1). Catalysed by phenylpyruvate tautomerase: NIES39_H00420, NIES39_H00430.
  3-(4-Hydroxyphenyl)pyruvate <=> 2-Hydroxy-3-(4-hydroxyphenyl)propenoate (R03342, EC 5.3.2.1). Catalysed by phenylpyruvate tautomerase: NIES39_H00420, NIES39_H00430.
  Mandelonitrile <=> Prunasin. Prunasin + H2O <=> Mandelonitrile + D-Glucose (R02558, EC 3.2.1.21). Catalysed by beta-glucosidase: NIES39_A02950.
  Prunasin <=> Amygdalin. Prunasin + D-Glucose <=> Amygdalin + H2O (R02985, EC 3.2.1.21). Catalysed by beta-glucosidase: NIES39_A02950.
  Quercetin <=> Isoquercitrin. Isoquercitrin + H2O <=> Quercetin + beta-D-Glucose (R13065, EC 3.2.1.21). Catalysed by beta-glucosidase: NIES39_A02950.
